A KEGG organism pathway
Organism: Tardibacter chloracetimidivorans (Prokaryotes > Bacteria > Alphaproteobacteria > Tardibacter)
Derived from the reference map by orthology, which does not show that the pathway is active here.

Reaction sequence 1
(1) D-Fructose 6-phosphate => D-Glucosamine 6-phosphate. L-Glutamine + D-Fructose 6-phosphate <=> L-Glutamate + D-Glucosamine 6-phosphate (R00768, EC 2.6.1.16). Catalysed by glutamine---fructose-6-phosphate transaminase (isomerizing): BSL82_02580.
(2) D-Glucosamine 6-phosphate => alpha-D-Glucosamine 1-phosphate. alpha-D-Glucosamine 1-phosphate <=> D-Glucosamine 6-phosphate (R02060, EC 5.4.2.10). Catalysed by phosphoglucosamine mutase: BSL82_01000.
(3) alpha-D-Glucosamine 1-phosphate => N-Acetyl-alpha-D-glucosamine 1-phosphate. Acetyl-CoA + alpha-D-Glucosamine 1-phosphate <=> CoA + N-Acetyl-alpha-D-glucosamine 1-phosphate (R05332, EC 2.3.1.157). Catalysed by bifunctional UDP-N-acetylglucosamine pyrophosphorylase / glucosamine-1-phosphate N-acetyltransferase: BSL82_02575.
(4) N-Acetyl-alpha-D-glucosamine 1-phosphate => UDP-N-acetyl-alpha-D-glucosamine. UTP + N-Acetyl-alpha-D-glucosamine 1-phosphate <=> Diphosphate + UDP-N-acetyl-alpha-D-glucosamine (R00416, EC 2.7.7.23). Catalysed by bifunctional UDP-N-acetylglucosamine pyrophosphorylase / glucosamine-1-phosphate N-acetyltransferase: BSL82_02575.
(5) UDP-N-acetyl-alpha-D-glucosamine => UDP-N-acetyl-3-(1-carboxyvinyl)-D-glucosamine. Phosphoenolpyruvate + UDP-N-acetyl-alpha-D-glucosamine <=> UDP-N-acetyl-3-(1-carboxyvinyl)-D-glucosamine + Orthophosphate (R00660, EC 2.5.1.7). Catalysed by UDP-N-acetylglucosamine 1-carboxyvinyltransferase: BSL82_12095.
(6) UDP-N-acetyl-3-(1-carboxyvinyl)-D-glucosamine => UDP-N-acetylmuramate. UDP-N-acetylmuramate + NAD+ <=> UDP-N-acetyl-3-(1-carboxyvinyl)-D-glucosamine + NADH + H+ (R03191, EC 1.3.1.98). Catalysed by UDP-N-acetylmuramate dehydrogenase: BSL82_08180. Alternatively: UDP-N-acetylmuramate + NADP+ <=> UDP-N-acetyl-3-(1-carboxyvinyl)-D-glucosamine + NADPH + H+ (R03192, EC 1.3.1.98). Catalysed by UDP-N-acetylmuramate dehydrogenase: BSL82_08180.

Reaction sequence 2
(1) GDP-mannose => GDP-4-dehydro-6-deoxy-D-mannose. GDP-mannose <=> GDP-4-dehydro-6-deoxy-D-mannose + H2O (R00888, EC 4.2.1.47). Catalysed by GDPmannose 4,6-dehydratase: BSL82_16190.
(2) GDP-4-dehydro-6-deoxy-D-mannose => GDP-L-fucose. GDP-L-fucose + NADP+ <=> GDP-4-dehydro-6-deoxy-D-mannose + NADPH + H+ (R05692, EC 1.1.1.271). Catalysed by GDP-L-fucose synthase: BSL82_16105.

Reaction sequence 3
(1) UDP-glucose => UDP-glucuronate. UDP-glucose + H2O + 2 NAD+ <=> UDP-glucuronate + 2 NADH + 2 H+ (R00286, EC 1.1.1.22). Catalysed by UDPglucose 6-dehydrogenase: BSL82_01090.
(2) UDP-glucuronate <=> UDP-D-galacturonate (R01385, EC 5.1.3.6). Catalysed by UDP-glucuronate 4-epimerase: BSL82_03220.

Reaction sequence 4 (genes listed for only part of it)
(1) D-Glucose 1-phosphate => CDP-glucose. CTP + D-Glucose 1-phosphate <=> Diphosphate + CDP-glucose (R00956, EC 2.7.7.33). Catalysed by glucose-1-phosphate cytidylyltransferase: BSL82_03185.
(2) CDP-glucose => CDP-4-dehydro-6-deoxy-D-glucose. CDP-glucose <=> CDP-4-dehydro-6-deoxy-D-glucose + H2O (R02426, EC 4.2.1.45). Catalysed by CDP-glucose 4,6-dehydratase: BSL82_03190.
(3) CDP-4-dehydro-6-deoxy-D-glucose => CDP-4-dehydro-3,6-dideoxy-D-glucose. CDP-4-dehydro-3,6-dideoxy-D-glucose + NAD+ + H2O <=> CDP-4-dehydro-6-deoxy-D-glucose + NADH + H+ (R03391, EC 1.17.1.1). Catalysed by CDP-4-dehydro-6-deoxyglucose reductase, E1: BSL82_03195. Alternatively: CDP-4-dehydro-3,6-dideoxy-D-glucose + NADP+ + H2O <=> CDP-4-dehydro-6-deoxy-D-glucose + NADPH + H+ (R03392, EC 1.17.1.1). Catalysed by CDP-4-dehydro-6-deoxyglucose reductase, E1: BSL82_03195.
(4) CDP-4-dehydro-3,6-dideoxy-D-glucose => CDP-3,6-dideoxy-D-glucose. Reaction R04265. No gene is listed for this step.
(5) CDP-3,6-dideoxy-D-glucose <=> CDP-3,6-dideoxy-D-mannose (R04266, EC 5.1.3.10). Catalysed by CDP-paratose 2-epimerase: BSL82_06095.

Reaction sequence 5 (genes listed for only part of it)
(1) 1,6-Anhydro-N-acetyl-beta-muramate => N-Acetylmuramic acid 6-phosphate. ATP + 1,6-Anhydro-N-acetyl-beta-muramate + H2O <=> ADP + N-Acetylmuramic acid 6-phosphate (R12755, EC 2.7.1.170). Catalysed by anhydro-N-acetylmuramic acid kinase: BSL82_03030.
(2) N-Acetylmuramic acid 6-phosphate => N-Acetylmuramate. Reaction R11785. No gene is listed for this step.
(3) N-Acetylmuramate => N-Acetylmuramic acid alpha-1-phosphate. N-Acetylmuramate + ATP <=> N-Acetylmuramic acid alpha-1-phosphate + ADP (R11024, EC 2.7.1.221). Catalysed by N-acetylmuramate 1-kinase: BSL82_16845.
(4) N-Acetylmuramic acid alpha-1-phosphate => UDP-N-acetylmuramate. N-Acetylmuramic acid alpha-1-phosphate + UTP <=> UDP-N-acetylmuramate + Diphosphate (R11025, EC 2.7.7.99). Catalysed by N-acetyl-alpha-D-muramate 1-phosphate uridylyltransferase: BSL82_16850.

Reaction sequence 6 (genes listed for only part of it)
(1) alpha-D-Glucose => alpha-D-Glucose 6-phosphate. ATP + alpha-D-Glucose <=> ADP + alpha-D-Glucose 6-phosphate (R01786, EC 2.7.1.2). Catalysed by glucokinase: BSL82_09305.
(2) alpha-D-Glucose 6-phosphate => D-Glucose 1-phosphate. Reaction R00959. No gene is listed for this step.
(3) D-Glucose 1-phosphate => UDP-glucose. UTP + D-Glucose 1-phosphate <=> Diphosphate + UDP-glucose (R00289, EC 2.7.7.9). Catalysed by UTP--glucose-1-phosphate uridylyltransferase: BSL82_12450.

Reaction sequence 7 (genes listed for only part of it)
(1) UDP-N-acetyl-alpha-D-glucosamine => UDP-N-acetyl-2-amino-2-deoxy-D-glucuronate. UDP-N-acetyl-alpha-D-glucosamine + 2 NAD+ + H2O <=> UDP-N-acetyl-2-amino-2-deoxy-D-glucuronate + 2 NADH + 2 H+ (R00421, EC 1.1.1.136). Catalysed by UDP-N-acetyl-D-glucosamine/UDP-N-acetyl-D-galactosamine dehydrogenase: BSL82_03215.
(2) UDP-N-acetyl-2-amino-2-deoxy-D-glucuronate <=> UDP-N-acetyl-D-galactosaminuronic acid. Reaction R08706. No gene is listed for this step.
(3) From the substrate of step 1: UDP-N-acetyl-alpha-D-glucosamine <=> UDP-N-acetyl-D-galactosamine. Reaction R00418. No gene is listed for this step.
(4) UDP-N-acetyl-D-galactosamine => UDP-N-acetyl-D-galactosaminuronic acid. UDP-N-acetyl-D-galactosamine + 2 NAD+ + H2O <=> UDP-N-acetyl-D-galactosaminuronic acid + 2 NADH + 2 H+ (R06894, EC 1.1.1.-). Catalysed by UDP-N-acetyl-D-glucosamine/UDP-N-acetyl-D-galactosamine dehydrogenase: BSL82_03215.

Further reactions
* D-Fructose 6-phosphate <=> D-Mannose 6-phosphate. D-Mannose 6-phosphate <=> D-Fructose 6-phosphate (R00772, EC 5.3.1.8). Catalysed by mannose-6-phosphate isomerase: BSL82_03235.
* UDP-glucuronate => UDP-D-xylose. UDP-glucuronate <=> UDP-D-xylose + CO2 (R01384, EC 4.1.1.35). Catalysed by UDP-glucuronate decarboxylase: BSL82_06070.
* UDP-N-acetyl-alpha-D-glucosamine <=> UDP-N-acetyl-D-mannosamine (R00420, EC 5.1.3.14). Catalysed by UDP-N-acetylglucosamine 2-epimerase (non-hydrolysing): BSL82_14425.
* UDP-glucose <=> UDP-alpha-D-galactose (R00291, EC 5.1.3.2). Catalysed by UDP-glucose 4-epimerase: BSL82_03205, BSL82_16150.
* dTDP-6-deoxy-beta-L-talose <=> dTDP-L-rhamnose (R10279, EC 5.1.3.25). Catalysed by dTDP-L-rhamnose 4-epimerase: BSL82_06100.
* N-Acetyl-D-glucosamine => N-Acetyl-alpha-D-glucosamine 1-phosphate. N-Acetyl-D-glucosamine + ATP <=> N-Acetyl-alpha-D-glucosamine 1-phosphate + ADP (R08968, EC 2.7.1.162, 2.7.1.-). Catalysed by N-acetylmuramate 1-kinase: BSL82_16845.
* D-Fructose => D-Fructose 6-phosphate. ATP + D-Fructose <=> ADP + D-Fructose 6-phosphate (R00760, EC 2.7.1.4). Catalysed by fructokinase: BSL82_12370.

Name of this pathway: Biosynthesis of nucleotide sugars - Tardibacter chloracetimidivorans
KEGG pathway sphj01250
Class: Pathway map

Modules complete in this genome
* UDP-GlcNAc biosynthesis, prokaryotes, Fru-6P => UDP-GlcNAc (M00909)
* UDP-MurNAc biosynthesis, Fru-6P => UDP-MurNAc (M00995)
* GDP-L-Fuc biosynthesis, GDP-Man => GDP-L-Fuc (M01016)
* UDP-GlcA/GalA biosynthesis, UDP-Glc => UDP-GlcA => UDP-GalA (M00999)
